A KEGG organism pathway
Organism: Corynebacterium pseudotuberculosis CIP 52.97 (Prokaryotes > Bacteria > Actinomycetota > Corynebacterium)
Projected from a reference pathway through KEGG orthologs, so not all of it need apply to this organism.

## Reactions
* L-Tyrosine => L-Tyrosyl-tRNA(Tyr). ATP + L-Tyrosine + tRNA(Tyr) <=> AMP + Diphosphate + L-Tyrosyl-tRNA(Tyr) (R02918, EC 6.1.1.1). Catalysed by tyrosyl-tRNA synthetase: CPCIP5297_05005.
* L-Alanine => L-Alanyl-tRNA. ATP + L-Alanine + tRNA(Ala) <=> AMP + Diphosphate + L-Alanyl-tRNA (R03038, EC 6.1.1.7). Catalysed by alanyl-tRNA synthetase: alaS (CPCIP5297_05955).
* L-Arginine => L-Arginyl-tRNA(Arg). ATP + L-Arginine + tRNA(Arg) <=> AMP + Diphosphate + L-Arginyl-tRNA(Arg) (R03646, EC 6.1.1.19). Catalysed by arginyl-tRNA synthetase: CPCIP5297_04340.
* L-Asparaginyl-tRNA(Asn) => L-Aspartyl-tRNA(Asn). L-Asparaginyl-tRNA(Asn) + L-Glutamate + Orthophosphate + ADP <=> L-Aspartyl-tRNA(Asn) + L-Glutamine + ATP + H2O (R04212, EC 6.3.5.6). Catalysed by aspartyl-tRNA(Asn)/glutamyl-tRNA(Gln) amidotransferase subunit A: gatA (CPCIP5297_04545); aspartyl-tRNA(Asn)/glutamyl-tRNA(Gln) amidotransferase subunit B: gatB (CPCIP5297_04585); aspartyl-tRNA(Asn)/glutamyl-tRNA(Gln) amidotransferase subunit C: gatC (CPCIP5297_04540).
* L-Cysteine => L-Cysteinyl-tRNA(Cys). ATP + L-Cysteine + tRNA(Cys) <=> AMP + Diphosphate + L-Cysteinyl-tRNA(Cys) (R03650, EC 6.1.1.16). Catalysed by cysteinyl-tRNA synthetase: CPCIP5297_09125.
* Glutaminyl-tRNA => L-Glutamyl-tRNA(Gln). Glutaminyl-tRNA + L-Glutamate + Orthophosphate + ADP <=> L-Glutamyl-tRNA(Gln) + L-Glutamine + ATP + H2O (R03905, EC 6.3.5.7). Catalysed by aspartyl-tRNA(Asn)/glutamyl-tRNA(Gln) amidotransferase subunit A: gatA; aspartyl-tRNA(Asn)/glutamyl-tRNA(Gln) amidotransferase subunit B: gatB; aspartyl-tRNA(Asn)/glutamyl-tRNA(Gln) amidotransferase subunit C: gatC.
* Glycine => Glycyl-tRNA(Gly). ATP + Glycine + tRNA(Gly) <=> AMP + Diphosphate + Glycyl-tRNA(Gly) (R03654, EC 6.1.1.14). Catalysed by glycyl-tRNA synthetase: CPCIP5297_07765.
* L-Histidine => L-Histidyl-tRNA(His). ATP + L-Histidine + tRNA(His) <=> AMP + Diphosphate + L-Histidyl-tRNA(His) (R03655, EC 6.1.1.21). Catalysed by histidyl-tRNA synthetase: CPCIP5297_06025.
* L-Isoleucine => L-Isoleucyl-tRNA(Ile). ATP + L-Isoleucine + tRNA(Ile) <=> AMP + Diphosphate + L-Isoleucyl-tRNA(Ile) (R03656, EC 6.1.1.5). Catalysed by isoleucyl-tRNA synthetase: CPCIP5297_07160.
* L-Leucine => L-Leucyl-tRNA. ATP + L-Leucine + tRNA(Leu) <=> AMP + Diphosphate + L-Leucyl-tRNA (R03657, EC 6.1.1.4). Catalysed by leucyl-tRNA synthetase: CPCIP5297_10585.
* L-Lysine => L-Lysyl-tRNA. ATP + L-Lysine + tRNA(Lys) <=> AMP + Diphosphate + L-Lysyl-tRNA (R03658, EC 6.1.1.6). Catalysed by lysyl-tRNA synthetase, class II: lysS (CPCIP5297_09220), lysX (CPCIP5297_09960).
* L-Methionine => L-Methionyl-tRNA. ATP + L-Methionine + tRNA(Met) <=> AMP + Diphosphate + L-Methionyl-tRNA (R03659, EC 6.1.1.10). Catalysed by methionyl-tRNA synthetase: CPCIP5297_03565.
* L-Methionyl-tRNA + 10-Formyltetrahydrofolate <=> Tetrahydrofolate + N-Formylmethionyl-tRNA (R03940, EC 2.1.2.9). Catalysed by methionyl-tRNA formyltransferase: CPCIP5297_05810.
* L-Phenylalanine => L-Phenylalanyl-tRNA(Phe). ATP + L-Phenylalanine + tRNA(Phe) <=> AMP + Diphosphate + L-Phenylalanyl-tRNA(Phe) (R03660, EC 6.1.1.20). Catalysed by phenylalanyl-tRNA synthetase alpha chain: pheS (CPCIP5297_04950); phenylalanyl-tRNA synthetase beta chain: CPCIP5297_04955.
* L-Proline => L-Prolyl-tRNA(Pro). ATP + L-Proline + tRNA(Pro) <=> AMP + Diphosphate + L-Prolyl-tRNA(Pro) (R03661, EC 6.1.1.15). Catalysed by prolyl-tRNA synthetase: CPCIP5297_06655.
* L-Serine => L-Seryl-tRNA(Ser). ATP + L-Serine + tRNA(Ser) <=> AMP + Diphosphate + L-Seryl-tRNA(Ser) (R03662, EC 6.1.1.11). Catalysed by seryl-tRNA synthetase: serS (CPCIP5297_10205).
* L-Threonine => L-Threonyl-tRNA(Thr). ATP + L-Threonine + tRNA(Thr) <=> AMP + Diphosphate + L-Threonyl-tRNA(Thr) (R03663, EC 6.1.1.3). Catalysed by threonyl-tRNA synthetase: CPCIP5297_06145.
* L-Tryptophan => L-Tryptophanyl-tRNA(Trp). ATP + L-Tryptophan + tRNA(Trp) <=> AMP + Diphosphate + L-Tryptophanyl-tRNA(Trp) (R03664, EC 6.1.1.2). Catalysed by tryptophanyl-tRNA synthetase: trpS (CPCIP5297_02490).
* L-Valine => L-Valyl-tRNA(Val). ATP + L-Valine + tRNA(Val) <=> AMP + Diphosphate + L-Valyl-tRNA(Val) (R03665, EC 6.1.1.9). Catalysed by valyl-tRNA synthetase: CPCIP5297_08130.
* L-Aspartate => L-Aspartyl-tRNA(Asp). tRNA(Asp) + L-Aspartate + ATP <=> L-Aspartyl-tRNA(Asp) + Diphosphate + AMP (R05577, EC 6.1.1.12). Catalysed by aspartyl-tRNA synthetase: aspS (CPCIP5297_05970).
* L-Glutamate => L-Glutamyl-tRNA(Glu). tRNA(Glu) + L-Glutamate + ATP <=> L-Glutamyl-tRNA(Glu) + Diphosphate + AMP (R05578, EC 6.1.1.17). Catalysed by glutamyl-tRNA synthetase: CPCIP5297_00805, CPCIP5297_04695.
* L-Serine => L-Seryl-tRNA(Sec). ATP + L-Serine + tRNA(Sec) <=> AMP + Diphosphate + L-Seryl-tRNA(Sec) (R08218, EC 6.1.1.11). Catalysed by seryl-tRNA synthetase: serS.

## Other genes on the map
* CPCIP5297_00060: tRNA Ile [K14227]
* CPCIP5297_00065: tRNA Ala [K14218]
* CPCIP5297_00080: tRNA Ala [K14218]
* CPCIP5297_00240: tRNA Leu [K14228]
* CPCIP5297_00665: tRNA Ser [K14233]
* CPCIP5297_00710: tRNA Ser [K14233]
* CPCIP5297_00715: tRNA Arg [K14219]
* CPCIP5297_00750: tRNA Arg [K14219]
* CPCIP5297_00790: tRNA Ser [K14233]
* CPCIP5297_00830: tRNA Ser [K14233]
* CPCIP5297_01080: tRNA Pro [K14232]
* CPCIP5297_01240: tRNA Thr [K14234]
* CPCIP5297_01620: tRNA Tyr [K14236]
* CPCIP5297_01625: tRNA Thr [K14234]
* CPCIP5297_01630: tRNA Met [K14230]
* CPCIP5297_01635: tRNA Trp [K14235]
* CPCIP5297_02925: tRNA Met [K14230]
* CPCIP5297_03305: tRNA Arg [K14219]
* CPCIP5297_03760: tRNA Leu [K14228]
* CPCIP5297_04315: tRNA Arg [K14219]
* CPCIP5297_04705: tRNA Gln [K14223]
* CPCIP5297_04710: tRNA Glu [K14224]
* CPCIP5297_04720: tRNA Glu [K14224]
* CPCIP5297_04860: tRNA Leu [K14228]
* CPCIP5297_05175: tRNA Pro [K14232]
* CPCIP5297_05520: tRNA Leu [K14228]
* CPCIP5297_06170: tRNA Val [K14237]
* CPCIP5297_06175: tRNA Gly [K14225]
* CPCIP5297_06180: tRNA Val [K14237]
* CPCIP5297_06185: tRNA Gly [K14225]
* CPCIP5297_06190: tRNA Cys [K14222]
* CPCIP5297_06195: tRNA Val [K14237]
* CPCIP5297_06200: tRNA Gly [K14225]
* CPCIP5297_07655: tRNA Val [K14237]
* CPCIP5297_07700: tRNA Met [K14230]
* CPCIP5297_07705: tRNA Asn [K14220]
* CPCIP5297_08170: tRNA Pro [K14232]
* CPCIP5297_08175: tRNA Gly [K14225]
* CPCIP5297_08310: tRNA Arg [K14219]
* CPCIP5297_08335: tRNA His [K14226]
* CPCIP5297_08350: tRNA Lys [K14229]
* CPCIP5297_08455: tRNA Leu [K14228]
* CPCIP5297_08715: tRNA Ala [K14218]
* CPCIP5297_08810: tRNA Phe [K14231]
* CPCIP5297_08815: tRNA Asp [K14221]
* CPCIP5297_08825: tRNA Asp [K14221]
* CPCIP5297_08830: tRNA Glu [K14224]
* CPCIP5297_08835: tRNA Lys [K14229]
* CPCIP5297_09080: tRNA Thr [K14234]
* CPCIP5297_09990: tRNA Gly [K14225]

## Compounds on the reference map, across all species
L-Glutamate; Glycine; L-Alanine; L-Lysine; L-Aspartate; L-Arginine; L-Glutamine; L-Serine; L-Methionine; L-Tryptophan; L-Phenylalanine; L-Tyrosine; L-Cysteine; Tetrahydrofolate; L-Leucine; L-Histidine; L-Proline; L-Asparagine; L-Valine; L-Threonine; 10-Formyltetrahydrofolate; L-Isoleucine; L-Alanyl-tRNA; O-Phospho-L-serine; L-Lysyl-tRNA; L-Leucyl-tRNA; L-Arginyl-tRNA(Arg); Glutaminyl-tRNA; Glycyl-tRNA(Gly); L-Methionyl-tRNA; L-Seryl-tRNA(Ser); L-Valyl-tRNA(Val); L-Prolyl-tRNA(Pro); L-Tyrosyl-tRNA(Tyr); L-Aspartyl-tRNA(Asp); L-Glutamyl-tRNA(Glu); L-Histidyl-tRNA(His); L-Threonyl-tRNA(Thr); L-Cysteinyl-tRNA(Cys); L-Isoleucyl-tRNA(Ile); N-Formylmethionyl-tRNA; L-Asparaginyl-tRNA(Asn); L-Phenylalanyl-tRNA(Phe); L-Tryptophanyl-tRNA(Trp); L-Glutamyl-tRNA(Gln); L-Aspartyl-tRNA(Asn); L-Seryl-tRNA(Sec); L-Selenocysteinyl-tRNA(Sec); L-Pyrrolysine; O-Phosphoseryl-tRNA(Sec); O-Phosphoseryl-tRNA(Cys); L-Pyrrolysyl-tRNA(Pyl)

This pathway is Aminoacyl-tRNA biosynthesis - Corynebacterium pseudotuberculosis CIP 52.97.
KEGG pathway coi00970
Class: Genetic Information Processing > Translation

## Related pathways
* Alanine, aspartate and glutamate metabolism; Glycine, serine and threonine metabolism; Cysteine and methionine metabolism; Valine, leucine and isoleucine biosynthesis; Lysine biosynthesis; Arginine and proline metabolism; Histidine metabolism; Tryptophan metabolism; Phenylalanine, tyrosine and tryptophan biosynthesis
